One subsystem of Path2Models BMID000000142418, a genome-scale metabolic model of Helicobacter cetorum (strain ATCC BAA-540 / MIT 99-5656): 2 reactions and 2 genes.
The model assigns no subsystems; reactions are grouped by the KEGG pathway of their KEGG reaction, so a group may be only a fragment of its pathway. Arrows are two-way because the pipeline did not curate directions.

- H(+) + D-alanyl-D-alanine + ADP + phosphate ⇌ 2 D-alanine zwitterion + ATP in the intracellular. D-alanine:D-alanine ligase (ADP-forming) (EC 6.3.2.4), encoded by HCD_06810.
- D-alanine zwitterion ⇌ L-alanine zwitterion in the intracellular. alanine racemase (EC 5.1.1.1), encoded by HCD_01990.

Genes: HCD_06810, HCD_01990

Subsystem: D-Alanine metabolism